Betalain biosynthesis in Yersinia pestis (strain D106004)
Subsystem of Path2Models BMID000000140870, a genome-scale metabolic model of Yersinia pestis (strain D106004). It holds 1 reaction and 1 gene.
The model assigns no subsystems; reactions are grouped by the KEGG pathway of their KEGG reaction, so a group may be only a fragment of its pathway. Arrows are two-way because the pipeline did not curate directions.

- H(+) + L-dopa zwitterion <-> CO(2) + dopamine in the intracellular. 3,4-Dihydroxy-L-phenylalanine carboxy-lyase (EC 4.1.1.25, 4.1.1.28), encoded by YPD4_1061.